Cell Wall/Membrane/Envelope Metabolism in an organism or community that the file does not name
Subsystem of SRR9222396.asm1 (Gibbons-Lab/2021_microbiome_course_data), a genome-scale metabolic model of an organism or community that the file does not name. It holds 3 reactions and 3 genes.
The model file names no subsystems; reactions are grouped by the subsystem or pathway that their identifiers have in BiGG, VMH, KEGG or MetaCyc, so a group may be only a fragment of its pathway.

1. UDP-N-acetylglucosamine diphosphorylase
   N-Acetyl-D-glucosamine 1-phosphate + UTP + H+ → Diphosphate + UDP-N-acetyl-D-glucosamine  (cytosol)
   Genes: k141_238_60

2. UDP-N-acetylglucosamine 1-carboxyvinyltransferase
   Phosphoenolpyruvate + UDP-N-acetyl-D-glucosamine → Phosphate + UDP-N-acetyl-3-O-(1-carboxyvinyl)-D-glucosamine  (cytosol)
   Genes: k141_14_5

3. UDP-N-acetylglucosamine-N-acetylmuramyl-(pentapeptide)pyrophosphoryl-undecaprenol N-acetylglucosamine transferase
   Undecaprenyl-diphospho-N-acetylmuramoyl-L-alanyl-gamma-D-glutamyl-L-lysyl-D-alanyl-D-alanine + UDP-N-acetyl-D-glucosamine ⇌ Undecaprenyl-diphospho-N-acetylmuramoyl-(N-acetylglucosamine)-L-alanyl-gamma-D-glutamyl-L-lysyl-D-alanyl-D-alanine + UDP + H+  (cytosol)
   Genes: k141_183_3